MetaCyc:NAD(P)/NADPH interconversion in Arabidopsis thaliana
Subsystem of Model Exported from COBRA Toolbox (emilpaulitz/PCM), a genome-scale metabolic model of Arabidopsis thaliana. It holds 3 reactions and 8 genes.

- NAD+ + NADPH <=> NADH + NADP+ in the chloroplast. NADPH:NAD+ oxidoreductase (EC 1.6.1.1, 1.6.1.2, 1.6.1.3), no gene assigned.
- H2O, water + NADP+ => NAD+ + Orthophosphate in the chloroplast. NADP+ 2'-phosphohydrolase (EC 3.1.3.108), encoded by GRMZM5G839422_T01.CDS or GRMZM2G110063_T01.CDS or GRMZM2G110063_T02.CDS. Evidence and GPR from Uniprot or BRENDA
- Adenosine 5-triphosphate + NADH => NADPH + Adenosine 5-diphosphate + H+, proton in the chloroplast. ATP:NADH 2'-phosphotransferase (EC 2.7.1.86), encoded by Potri.001G256100 or Potri.009G051500 or Potri.T085300 or Potri.011G104400 or Potri.T085900. Evidence and GPR from Uniprot or BRENDA